One subsystem of AGORA2 Escherichia coli 9 0111, a genome-scale metabolic model of Escherichia coli 9 0111, version 2.01: 10 reactions and 9 genes.

1. 2-hydroxyglutarate dehydrogenase, EC 1.1.99.2
   2-Oxoglutarate + proton + Nicotinamide adenine dinucleotide - reduced <-> 2-hydroxyglutarate + Nicotinamide adenine dinucleotide  (cytosol)
   Genes: WP_001341841.1

2. (S)-3-Hydroxybutanoyl-coa[c] 3-epimerase, EC 5.1.2.3
   (S)-3-hydroxybutanoyl-CoA(4-) <-> (R)-3-hydroxybutanoyl-CoA(4-)  (cytosol)
   Genes: (EC90111_RS12965 or EC90111_RS21375) or (EC90111_RS12965 or EC90111_RS21375)

3. Acetyl-CoA:acetoacetyl-CoA transferase, reversible, EC 2.8.3.8
   Acetoacetyl-CoA + Acetate <-> Acetoacetate + Acetyl-CoA  (cytosol)
   Genes: EC90111_RS15740 and EC90111_RS15740

4. (R)-3-Hydroxybutanoate:NAD+ oxidoreductase, EC 1.1.1.30
   (R)-3-hydroxybutyrate + Nicotinamide adenine dinucleotide <-> Acetoacetate + proton + Nicotinamide adenine dinucleotide - reduced  (cytosol)
   Genes: EC90111_RS22935

5. Acetyl-CoA:butyrate-CoA transferase, reversible, EC 2.8.3.8
   Acetate + Butanoyl-CoA <-> Acetyl-CoA + Butyrate  (cytosol)
   Genes: EC90111_RS15740 and EC90111_RS15740

6. glutaryl-CoA dehydrogenase, EC 1.3.8.6
   Flavin adenine dinucleotide oxidized + glutaryl-CoA(5-) + proton -> crotonoyl-CoA(4-) + Carbon dioxide + Flavin adenine dinucleotide reduced  (cytosol)

7. acyl-CoA dehydrogenase (butanoyl-CoA), EC 1.3.8.1
   crotonoyl-CoA(4-) + proton + Nicotinamide adenine dinucleotide - reduced <-> Butanoyl-CoA + Nicotinamide adenine dinucleotide  (cytosol)
   Genes: EC90111_RS01750

8. malate decarboxylating oxidoreductase (decarboxylating), EC 1.1.1.83
   D-Malate + Nicotinamide adenine dinucleotide -> Carbon dioxide + Nicotinamide adenine dinucleotide - reduced + Pyruvate  (cytosol)
   Genes: EC90111_RS04450 and EC90111_RS04450

9. succinate-semialdehyde dehydrogenase (NAD), reversible, EC 1.2.1.16, 1.2.1.24
   Water + Nicotinamide adenine dinucleotide + Succinic semialdehyde <-> 2 proton + Nicotinamide adenine dinucleotide - reduced + Succinate  (cytosol)
   Genes: EC90111_RS09685

10. succinate-semialdehyde dehydrogenase (NADP), reversible, EC 1.2.1.16
   Water + Nicotinamide adenine dinucleotide phosphate + Succinic semialdehyde <-> 2 proton + Nicotinamide adenine dinucleotide phosphate - reduced + Succinate  (cytosol)
   Genes: EC90111_RS18130

Subsystem: Butanoate metabolism